Cholesterol biosynthesis 3 (Kandustch-Russell pathway) in Homo sapiens
Subsystem of blankName (saracardoso/Metabolic_Models), a genome-scale metabolic model of Homo sapiens. It holds 16 reactions and 9 genes.

1. MAR01535, EC 1.3.1.72
   H+ + lanosterol + NADPH => 24,25-dihydrolanosterol + NADP+  (cytosol)
   Genes: DHCR24
   Rhea 33920, 33919; KEGG R03689

2. MAR01536, EC 1.14.13.70
   24,25-dihydrolanosterol + H+ + NADPH + O2 => 4,4-dimethyl-14alpha-hydroxymethyl-5alpha-cholesta-8-en-3beta-ol + H2O + NADP+  (cytosol)
   Genes: CYP51A1

3. MAR01538, EC 1.14.13.70
   4,4-dimethyl-14alpha-hydroxymethyl-5alpha-cholesta-8-en-3beta-ol + H+ + NADPH + O2 => 4,4-dimethyl-14alpha-formyl-5alpha-cholesta-8-en-3beta-ol + 2 H2O + NADP+  (cytosol)
   Genes: CYP51A1

4. MAR01539, EC 1.14.13.70
   4,4-dimethyl-14alpha-formyl-5alpha-cholesta-8-en-3beta-ol + NADPH + O2 => 4,4-dimethyl-5alpha-cholesta-8,14-dien-3-beta-ol + formate + H2O + NADP+  (cytosol)
   Genes: CYP51A1

5. MAR01540, EC 1.3.1.70
   4,4-dimethyl-5alpha-cholesta-8,14-dien-3-beta-ol + H+ + NADPH => 4,4-dimethyl-5alpha-cholesta-8-en-3-beta-ol + NADP+  (cytosol)
   Genes: LBR or TM7SF2
   Evidence: PMID 11111101
   KEGG R07499

6. MAR01543, EC 1.14.13.72
   4,4-dimethyl-5alpha-cholesta-8-en-3-beta-ol + H+ + NADPH + O2 => 4alpha-hydroxymethyl-4beta-methyl-5alpha-cholesta-8-en-3beta-ol + H2O + NADP+  (cytosol)
   Genes: MSMO1 or FAXDC2

7. MAR01544, EC 1.14.13.72
   4alpha-hydroxymethyl-4beta-methyl-5alpha-cholesta-8-en-3beta-ol + H+ + NADPH + O2 => 4alpha-formyl-4beta-methyl-5alpha-cholesta-8-en-3beta-ol + 2 H2O + NADP+  (cytosol)
   Genes: MSMO1 or FAXDC2

8. MAR01545, EC 1.14.13.72
   4alpha-formyl-4beta-methyl-5alpha-cholesta-8-en-3beta-ol + H+ + NADPH + O2 => 4alpha-carboxy-4beta-methyl-5alpha-cholesta-8-en-3beta-ol + H2O + NADP+  (cytosol)
   Genes: MSMO1 or FAXDC2

9. MAR01546, EC 1.1.1.170
   4alpha-carboxy-4beta-methyl-5alpha-cholesta-8-en-3beta-ol + NADP+ => 4alpha-methyl-5alpha-cholesta-8-en-3-one + CO2 + H+ + NADPH  (cytosol)
   Genes: NSDHL

10. MAR01547, EC 1.1.1.270
   4alpha-methyl-5alpha-cholesta-8-en-3-one + H+ + NADPH => 4alpha-methyl-cholesta-8-enol + NADP+  (cytosol)
   Genes: HSD17B7

11. MAR01548, EC 1.14.13.72
   4alpha-methyl-cholesta-8-enol + H+ + NADPH + O2 => 4alpha-hydroxymethyl-5alpha-cholesta-8-en-3beta-ol + H2O + NADP+  (cytosol)
   Genes: MSMO1 or FAXDC2

12. MAR01549, EC 1.14.13.72
   4alpha-hydroxymethyl-5alpha-cholesta-8-en-3beta-ol + H+ + NADPH + O2 => 4alpha-formyl-5alpha-cholesta-8-en-3beta-ol + 2 H2O + NADP+  (cytosol)
   Genes: MSMO1 or FAXDC2

13. MAR01550, EC 1.14.13.72
   4alpha-formyl-5alpha-cholesta-8-en-3beta-ol + H+ + NADPH + O2 => 4alpha-carboxy-5alpha-cholesta-8-en-3beta-ol + H2O + NADP+  (cytosol)
   Genes: MSMO1 or FAXDC2

14. MAR01551, EC 1.1.1.170
   4alpha-carboxy-5alpha-cholesta-8-en-3beta-ol + NADP+ => 5alpha-cholesta-8-en-3-one + CO2 + H+ + NADPH  (cytosol)
   Genes: NSDHL

15. MAR01552, EC 1.1.1.270
   5alpha-cholesta-8-en-3-one + H+ + NADPH => cholestenol + NADP+  (cytosol)
   Genes: HSD17B7

16. MAR01553, EC 5.3.3.5
   cholestenol => lathosterol  (cytosol)
   Genes: EBP
   Evidence: PMID 11111101, 12133002, 4475632, 5810070
   KEGG R03353; MetaNetX MNXR108113, MNXR96687